agita_genomic (mishakula-group/Dechloromonas_agitata_GSM): mevalonate pathway II (archaea)
Organism: an organism or community that the file does not name
21 reactions and 5 genes.

1. Isopentenyl-diphosphate delta3-delta2-isomerase (IDIh), EC 5.3.3.2
   Isopentenyldiphosphate-c0 <=> DMAPP-c0  (cytosol)

2. Isopentenyl phosphate isomerase (rxn13773_c0), EC 5.3.3.2
   Isopentenyl phosphate <=> DMAP  (cytosol)

3. Acetyl-CoA:acetyl-CoA C-acetyltransferase (ACACT1), EC 2.3.1.9, 2.3.1.16
   2 Acetyl-CoA-c0 <=> CoA-c0 + Acetoacetyl-CoA-c0  (cytosol)
   Genes: NZ_KI912532_1_2087574_2088746 or NZ_KI912532_1_2268105_2269373 or NZ_KI912532_1_2276265_2277458 or NZ_KI912532_1_265185_263995 or NZ_KI912532_1_784448_785629

4. Succinyl-CoA:acetyl-CoA C-acyltransferase (3OXCOAT), EC 2.3.1.16
   CoA-c0 + 3-Oxoadipyl-CoA-c0 => Acetyl-CoA-c0 + Succinyl-CoA-c0  (cytosol)
   Genes: NZ_KI912532_1_2268105_2269373

5. acetyl-CoA:propanoyl-CoA 2-C-acetyltransferase (ACACT10m), EC 2.3.1.16
   Acetyl-CoA-c0 + Propionyl-CoA-c0 <=> CoA-c0 + 2-Methylacetoacetyl-CoA-c0  (cytosol)
   Genes: NZ_KI912532_1_2268105_2269373

6. butanoyl-CoA:acetyl-CoA C-butanoyltransferase (ACACT2), EC 2.3.1.16
   Acetyl-CoA-c0 + Butyryl-CoA-c0 <=> CoA-c0 + 3-Oxohexanoyl-CoA-c0  (cytosol)
   Genes: NZ_KI912532_1_2268105_2269373

7. Octanoyl-CoA:acetyl-CoA C-acyltransferase (ACACT4m), EC 2.3.1.16
   Acetyl-CoA-c0 + Octanoyl-CoA-c0 <=> CoA-c0 + 3-Oxodecanoyl-CoA-c0  (cytosol)
   Genes: NZ_KI912532_1_2268105_2269373

8. myristoyl-CoA:acetylCoA C-myristoyltransferase (ACACT7m), EC 2.3.1.16
   Acetyl-CoA-c0 + Myristoyl-CoA-c0 <=> CoA-c0 + 3-Oxopalmitoyl-CoA-c0  (cytosol)
   Genes: NZ_KI912532_1_2268105_2269373

9. Decanoyl-CoA:acetyl-CoA C-acyltransferase (ACACT5r_1), EC 2.3.1.16
   Acetyl-CoA-c0 + Decanoyl-CoA-c0 <=> CoA-c0 + 3-Oxododecanoyl-CoA-c0  (cytosol)
   Genes: NZ_KI912532_1_2268105_2269373

10. Hexanoyl-CoA:acetyl-CoA C-acyltransferase (rxn03248_c0), EC 2.3.1.16
   Acetyl-CoA-c0 + Hexanoyl-CoA <=> CoA-c0 + 3-Oxooctanoyl-CoA-c0  (cytosol)
   Genes: NZ_KI912532_1_2268105_2269373

11. rxn03796 (rxn03796_c0), EC 2.3.1.16
   CoA-c0 + Benzoyl acetyl-CoA <=> H+-c0 + Acetyl-CoA-c0 + Benzoyl-CoA-c0  (cytosol)
   Genes: NZ_KI912532_1_2268105_2269373

12. Acyl-CoA:acetyl-CoA C-acyltransferase (KATp), EC 2.3.1.16
   Acetyl-CoA-c0 + Acyl-CoA-c0 <=> CoA-c0 + 3-Oxoacyl-CoA-c0  (cytosol)
   Genes: NZ_KI912532_1_2268105_2269373

13. Lauroyl-CoA:acetyl-CoA C-acyltransferase (ACACT6m), EC 2.3.1.16
   Acetyl-CoA-c0 + Lauroyl-CoA-c0 <=> CoA-c0 + 3-Oxotetradecanoyl-CoA-c0  (cytosol)
   Genes: NZ_KI912532_1_2268105_2269373

14. rxn07681 (rxn07681_c0), EC 2.3.1.16
   Acetyl-CoA-c0 + OPC6-CoA <=> CoA-c0 + 3-Oxo-OPC8-CoA  (cytosol)
   Genes: NZ_KI912532_1_2268105_2269373

15. rxn07685 (rxn07685_c0), EC 2.3.1.16
   Acetyl-CoA-c0 + OPC4-CoA <=> CoA-c0 + 3-Oxo-OPC6-CoA  (cytosol)
   Genes: NZ_KI912532_1_2268105_2269373

16. rxn07689 (rxn07689_c0), EC 2.3.1.16
   Acetyl-CoA-c0 + (+)-7-Isojasmonic acid CoA <=> CoA-c0 + 3-Oxo-OPC4-CoA  (cytosol)
   Genes: NZ_KI912532_1_2268105_2269373

17. rxn07727 (rxn07727_c0), EC 2.3.1.16
   Acetyl-CoA-c0 + (4Z,7Z,10Z,13Z,16Z,19Z)-Docosahexaenoyl-CoA <=> CoA-c0 + (6Z,9Z,12Z,15Z,18Z,21Z)-3-Oxotetracosahexa-6,9,12,15,18,21-enoyl-CoA  (cytosol)
   Genes: NZ_KI912532_1_2268105_2269373

18. rxn07743 (rxn07743_c0), EC 2.3.1.16
   Acetyl-CoA-c0 + (4Z,7Z,10Z,13Z,16Z)-Docosapentaenoyl-CoA <=> CoA-c0 + (6Z,9Z,12Z,15Z,18Z)-3-Oxotetracosapenta-6,9,12,15,18-enoyl-CoA  (cytosol)
   Genes: NZ_KI912532_1_2268105_2269373

19. 7-methyl-3-oxo-6-octenoyl-CoA:acetyl-CoA C-acyltransferase (rxn07880_c0), EC 2.3.1.16
   CoA-c0 + 7-Methyl-3-oxo-6-octenoyl-CoA <=> Acetyl-CoA-c0 + 5-Methylhex-4-enoyl-CoA  (cytosol)
   Genes: NZ_KI912532_1_2268105_2269373

20. 3-methylcrotonyl-CoA:acetyl-CoA C-acyltransferase (rxn07884_c0), EC 2.3.1.16
   CoA-c0 + 5-Methyl-3-oxo-4-hexenoyl-CoA <=> H+-c0 + Acetyl-CoA-c0 + Dimethylacryloyl-CoA-c0  (cytosol)
   Genes: NZ_KI912532_1_2268105_2269373

21. 3-ketoacyl-CoA thiolase (rxn08767_c0), EC 2.3.1.16
   CoA-c0 + 3-Oxostearoyl-CoA-c0 => H+-c0 + Acetyl-CoA-c0 + Palmitoyl-CoA-c0  (cytosol)
   Genes: NZ_KI912532_1_2268105_2269373